AGORA2 Enterobacter aerogenes FGI35: genome-scale metabolic model of Enterobacter aerogenes FGI35 (version 2.01)
AGORA2 reconstructs the metabolism of human-associated microbes: drafts from KBase/ModelSEED refined with the DEMETER pipeline (Heinken et al. 2023, PMID 36658342).

The model has 2517 reactions, 2273 metabolites and 1654 genes. Metabolites by compartment: cytosol 1839, extracellular space 217, periplasm 217.

Subsystems (reactions, genes):
- Transport, periplasmatic: 458, 0
- Exchange/demand reaction: 234, 116
- Glycerophospholipid metabolism: 206, 89
- Fatty acid synthesis: 132, 22
- Nucleotide interconversion: 86, 73
- Xenobiotics metabolism: 66, 54
- Cell wall biosynthesis: 48, 39
- Arginine and proline metabolism: 46, 92
- Pyruvate metabolism: 38, 85
- Glycolysis/gluconeogenesis: 38, 87
- Pentose and glucuronate interconversions: 37, 63
- Valine, leucine, and isoleucine metabolism: 36, 48
- Methionine and cysteine metabolism: 35, 55
- Reactions with no subsystem: 35, 21
- Pentose phosphate pathway: 34, 55
- Fructose and mannose metabolism: 31, 46
- Folate metabolism: 30, 37
- Lipopolysaccharide biosynthesis: 30, 32
- Glycine, serine, alanine, and threonine metabolism: 27, 53
- Citric acid cycle: 26, 45
- NAD metabolism: 26, 30
- Starch and sucrose metabolism: 25, 32
- Ubiquinone and other terpenoid-quinone biosynthesis: 24, 20
- Flavonoid, isoflavonoid, and polyphenol metabolism: 24, 26
- Phenylalanine metabolism: 23, 47
- Pyrimidine synthesis: 23, 20
- Tyrosine metabolism: 22, 56
- Fatty acid oxidation: 22, 35
- Benzoate degradation: 20, 25
- Miscellaneous: 20, 51
- Biotin metabolism: 19, 14
- Aminosugar metabolism: 19, 29
- Terpenoid backbone biosynthesis: 19, 18
- Inositol phosphate metabolism: 18, 19
- Lysine metabolism: 18, 30
- Peptide metabolism: 18, 6
- Histidine metabolism: 18, 39
- Tryptophan metabolism: 17, 32
- Galactose metabolism: 17, 26
- Pyrimidine catabolism: 16, 24
- Glyoxylate and dicarboxylate metabolism: 16, 45
- Vitamin B6 metabolism: 16, 25
- Purine catabolism: 16, 23
- Vitamin B12 metabolism: 16, 18
- Vitamin B2 metabolism: 16, 20
- Thiamine metabolism: 15, 23
- Alanine and aspartate metabolism: 14, 27
- CoA synthesis: 13, 13
- Glutathione metabolism: 13, 21
- Purine synthesis: 13, 13
- Propanoate metabolism: 12, 24
- Butanoate metabolism: 12, 19
- Glutamate metabolism: 12, 21
- Drug metabolism: 12, 2
- Sphingolipid metabolism: 12, 10
- Sulfur metabolism: 11, 19
- Fluorobenzoate degradation: 10, 5
- Urea cycle: 10, 23
- Plant polysaccharide degradation: 9, 8
- N-glycan degradation: 9, 13
- Heme synthesis: 9, 9
- Ascorbate and aldarate metabolism: 8, 16
- Aminobenzoate degradation: 8, 13
- Beta-alanine metabolism: 8, 25
- Nitrogen metabolism: 8, 5
- Others: 7, 12
- Nucleotide sugar metabolism: 6, 11
- Cholesterol metabolism: 6, 10
- O-glycan degradation: 6, 8
- Vitamin A metabolism: 6, 17
- Unassigned: 6, 16
- Methane metabolism: 5, 5
- Selenoamino acid metabolism: 5, 11
- Toluene degradation: 4, 6
- Steroid metabolism: 4, 7
- Nucleotide salvage pathway: 4, 6
- Phenylpropanoid biosynthesis: 4, 2
- Bile acid metabolism: 4, 6
- Squalene and cholesterol synthesis: 4, 10
- Geraniol degradation: 4, 11
- Naphthalene degradation: 4, 2
- Zeatin biosynthesis: 3, 4
- Tetrahydrobiopterin metabolism: 3, 2
- Primary amine metabolism: 3, 4
- Fatty acid biosynthesis: 3, 4
- Taurine and hypotaurine metabolism: 3, 7
- ROS detoxification: 3, 8
- Biosynthesis of 12-, 14- and 16-membered macrolides: 2, 1
- Polycyclic aromatic hydrocarbon degradation: 2, 1
- Atrazine degradation: 2, 2
- Biosynthesis of siderophore group nonribosomal peptides: 2, 6
- Nicotine degradation: 2, 2
- Diterpenoid biosynthesis: 2, 1
- tRNA Charging: 2, 3
- Histone phosphorylation: 2, 5
- Limonene and pinene degradation: 2, 3
- CoA catabolism: 2, 5
- Isoquinoline alkaloid biosynthesis: 2, 4
- Xylene degradation: 1, 1
- Carbon fixation pathways in prokaryotes: 1, 4
- alpha-Linolenic acid metabolism: 1, 1
- Tropane, piperidine and pyridine alkaloid biosynthesis: 1, 1
- Glycine, serine and threonine metabolism: 1, 1
- Phosphonate and phosphinate metabolism: 1, 1
- Ether lipid metabolism: 1, 1
- C5-branched dibasic acid metabolism: 1, 2
- Heparan sulfate degradation: 1, 1
- Glycosphingolipid metabolism: 1, 2
- Arachidonic acid metabolism: 1, 2
- D-Arginine and D-ornithine metabolism: 1, 2
- Cyanoamino acid metabolism: 1, 4
- Aminophosphonate metabolism: 1, 2
- Oxidative phosphorylation: 1, 4
- Lipoate metabolism: 1, 3
- Phosphatidylinositol phosphate metabolism: 1, 1
- Carbon fixation in photosynthetic organisms: 1, 1
- Bile acid synthesis: 1, 13